Cardiolipin Biosynthesis CL(a-13:0/a-17:0/18:2(9Z,11Z)/a-21:0)[rac] (SMP0366064, PW371920)

Organism: Homo sapiens
Category: Metabolite Pathway / Metabolic

Description
Cardiolipin (CL) is an important component of the inner mitochondrial membrane where it constitutes about 20% of the total lipid composition. It is essential for the optimal function of numerous enzymes that are involved in mitochondrial energy metabolism (Wikipedia). Cardiolipin biosynthesis occurs mainly in the mitochondria, but there also exists an alternative synthesis route for CDP-diacylglycerol that takes place in the endoplasmic reticulum. This second route may supplement this pathway. All membrane-localized enzymes are coloured dark green in the image. First, dihydroxyacetone phosphate (or glycerone phosphate) from glycolysis is used by the cytosolic enzyme glycerol-3-phosphate dehydrogenase [NAD(+)] to synthesize sn-glycerol 3-phosphate. Second, the mitochondrial outer membrane enzyme glycerol-3-phosphate acyltransferase esterifies an acyl-group to the sn-1 position of sn-glycerol 3-phosphate to form 1-acyl-sn-glycerol 3-phosphate (lysophosphatidic acid or LPA). Third, the enzyme 1-acyl-sn-glycerol-3-phosphate acyltransferase converts LPA into phosphatidic acid (PA or 1,2-diacyl-sn-glycerol 3-phosphate) by esterifying an acyl-group to the sn-2 position of the glycerol backbone. PA is then transferred to the inner mitochondrial membrane to continue cardiolipin synthesis. Fourth, magnesium-dependent phosphatidate cytidylyltransferase catalyzes the conversion of PA into CDP-diacylglycerol. Fifth, CDP-diacylglycerol--glycerol-3-phosphate 3-phosphatidyltransferase synthesizes phosphatidylglycerophosphate (PGP). Sixth, phosphatidylglycerophosphatase and protein-tyrosine phosphatase dephosphorylates PGP to form phosphatidylglycerol (PG). Last, cardiolipin synthase catalyzes the synthesis of cardiolipin by transferring a phosphatidyl group from a second CDP-diacylglycerol to PG. It requires a divalent metal cation cofactor.

Reactions among these elements
1. Dihydroxyacetone phosphate + NADH => Glycerol 3-phosphate + NAD; catalyst: Glycerol-3-phosphate dehydrogenase [NAD(+)], cytoplasmic (GPD1)
2. Anteisotridecanoyl-CoA + Glycerol 3-phosphate => Coenzyme A + LysoPA(a-13:0/0:0); catalyst: Glycerol-3-phosphate acyltransferase (GPAM)
3. LysoPA(a-13:0/0:0) + Anteisoheptadecanoyl-CoA => PA(a-13:0/a-17:0) + Coenzyme A; catalyst: 1-Acyl-sn-glycerol-3-phosphate acyltransferase epsilon (AGPAT5)
4. Cytidine triphosphate + PA(a-13:0/a-17:0) => Pyrophosphate + CDP-DG(a-13:0/a-17:0); catalyst: Phosphatidate cytidylyltransferase 2 (CDS2)
5. CDP-DG(a-13:0/a-17:0) + Glycerol 3-phosphate => PGP(a-13:0/a-17:0) + Cytidine monophosphate; catalyst: CDP-diacylglycerol--glycerol-3-phosphate 3-phosphatidyltransferase, mitochondrial (PGS1)

Proteins
Glycerol-3-phosphate dehydrogenase [NAD(+)], cytoplasmic (GPD1, P21695); 1-Acyl-sn-glycerol-3-phosphate acyltransferase epsilon (AGPAT5, Q9NUQ2); Phosphatidate cytidylyltransferase 2 (CDS2, O95674); CDP-diacylglycerol--glycerol-3-phosphate 3-phosphatidyltransferase, mitochondrial (PGS1, Q32NB8); Phosphatidylglycerophosphatase and protein-tyrosine phosphatase 1 (PTPMT1, Q8WUK0); Cardiolipin synthase (CRLS1, Q9UJA2); Glycerol-3-phosphate acyltransferase

Genes in the diagram
GPAM

Metabolites
Anteisoheptadecanoyl-CoA; Anteisotridecanoyl-CoA; CDP-DG(18:2(9Z,11Z)/a-21:0); CDP-DG(a-13:0/a-17:0); Coenzyme A; Cytidine monophosphate; Cytidine triphosphate; Dihydroxyacetone phosphate; Glycerol 3-phosphate; Hydrogen Ion; LysoPA(a-13:0/0:0); NAD; NADH; PA(a-13:0/a-17:0); PG(16:0/16:0); PGP(a-13:0/a-17:0); Phosphate; Pyrophosphate; Water

References
PMID 16678169, PMID 21173190, PMID 22409430, PMID 18238778, PMID 24549054, PMID 7772607, PMID 14702039, PMID 17974005